GCA_000024265.1 (dienerlab/2026_strain_course): L-phenylalanine degradation VI (Stickland reaction)
Organism: an organism or community that the file does not name
17 reactions and 6 genes.

- H+ + Cinnamoyl-CoA + PLCT → (E)-Cinnamate + (R)-Phenyllactyl-CoA in the cytosol. (E)-cinnamoyl-CoA:(R)-phenyllactate CoA-transferase (EC 2.8.3.17), encoded by CP001726_1_1847 or CP001726_1_3095. KEGG R07796; MetaNetX MNXR111381.
- (E)-Cinnamate + ETF-Reduced → H+ + ETF-Oxidized + Phenylpropanoate in the cytosol. 3-(aryl)acrylate reductase (EC 1.3.8.15), encoded by CP001726_1_1856.
- Indolelactate + (E)-3-(indol-3-yl)acryloyl-CoA ⇌ (R)-3-(indol-3-yl)lactoyl-CoA + (2E)-3-(1H-indol-3-yl)prop-2-enoate in the cytosol. 3-(aryl)acryloyl-CoA:(R)-3-(aryl)lactate CoA-transferase (EC 2.8.3.17), encoded by CP001726_1_1847 or CP001726_1_3095.
- ETF-Reduced + (2E)-3-(1H-indol-3-yl)prop-2-enoate → H+ + ETF-Oxidized + 3-(1H-indol-3-yl)propanoate in the cytosol. 3-(aryl)acrylate reductase (EC 1.3.8.15), encoded by CP001726_1_1856.
- 4-Coumaroyl-CoA + (R)-3-(4-Hydroxyphenyl)lactate ⇌ 4-Coumarate + (2R)-2-hydroxy-3-(4-hydroxyphenyl)propanoyl-CoA in the cytosol. 3-(aryl)acryloyl-CoA:(R)-3-(aryl)lactate CoA-transferase (EC 2.8.3.17), encoded by CP001726_1_1847 or CP001726_1_3095.
- ETF-Reduced + 4-Coumarate → H+ + ETF-Oxidized + Phloretate in the cytosol. 3-(aryl)acrylate reductase (EC 1.3.8.15), encoded by CP001726_1_1856.
- 2-Oxoglutarate + L-Aspartate ⇌ Oxaloacetate + L-Glutamate in the cytosol. L-Aspartate:2-oxoglutarate aminotransferase (EC 2.6.1.1, 2.6.1.57, 2.6.1.27), encoded by CP001726_1_190 or CP001726_1_2134 or CP001726_1_382. KEGG R00355; MetaNetX MNXR96079.
- 2-Oxoglutarate + L-Tryptophan ⇌ L-Glutamate + Indolepyruvate in the cytosol. L-Tryptophan:2-oxoglutarate aminotransferase (EC 2.6.1.1, 2.6.1.57, 2.6.1.27), encoded by CP001726_1_190 or CP001726_1_2134 or CP001726_1_382. KEGG R00684; MetaNetX MNXR104947.
- 2-Oxoglutarate + L-Phenylalanine ⇌ L-Glutamate + Phenylpyruvate in the cytosol. L-Phenylalanine:2-oxoglutarate aminotransferase (EC 2.6.1.1, 2.6.1.57, 2.6.1.27), encoded by CP001726_1_190 or CP001726_1_2134 or CP001726_1_382. MetaNetX MNXR102631.
- 2-Oxoglutarate + L-Tyrosine ⇌ L-Glutamate + p-hydroxyphenylpyruvate in the cytosol. L-Tyrosine:2-oxoglutarate aminotransferase (EC 2.6.1.1, 2.6.1.57, 2.6.1.27), encoded by CP001726_1_190 or CP001726_1_2134 or CP001726_1_382. KEGG R00734; MetaNetX MNXR105000.
- 2-Oxoglutarate + L-Cysteine ⇌ L-Glutamate + Mercaptopyruvate in the cytosol. L-Cysteine:2-oxoglutarate aminotransferase (EC 2.6.1.1, 2.6.1.57, 2.6.1.27), encoded by CP001726_1_190 or CP001726_1_2134 or CP001726_1_382. KEGG R00895, R00896; MetaNetX MNXR96990.
- 2-Oxoglutarate + L-Cysteate ⇌ L-Glutamate + 3-Sulfopyruvate in the cytosol. L-Cysteate:2-oxoglutarate aminotransferase (EC 2.6.1.1, 2.6.1.57, 2.6.1.27), encoded by CP001726_1_190 or CP001726_1_2134 or CP001726_1_382. KEGG R02433; MetaNetX MNXR95161.
- 2-Oxoglutarate + 3-Sulfinoalanine ⇌ L-Glutamate + 3-Sulfinopyruvate in the cytosol. 3-Sulfino-L-alanine:2-oxoglutarate aminotransferase (EC 2.6.1.1, 2.6.1.57, 2.6.1.27), encoded by CP001726_1_190 or CP001726_1_2134 or CP001726_1_382. KEGG R02619; MetaNetX MNXR107620.
- 2-Oxoglutarate + 5-Hydroxy-L-tryptophan ⇌ L-Glutamate + 5-Hydroxyindolepyruvate in the cytosol. 5-Hydroxy-L-tryptophan:2-oxoglutarate aminotransferase (EC 2.6.1.1, 2.6.1.57, 2.6.1.27), encoded by CP001726_1_190 or CP001726_1_2134 or CP001726_1_382. MetaNetX MNXR107675.
- L-Glutamate + 4-methylthio 2-oxobutyrate ⇌ L-Methionine + 2-Oxoglutarate in the cytosol. 2-keto-4-methylthiobutyrate transamination (EC 2.6.1.1, 2.6.1.57, 2.6.1.27), encoded by CP001726_1_190 or CP001726_1_2134 or CP001726_1_382. KEGG R07396; MetaNetX MNXR95923.
- 2-Oxoglutarate + (2S,4R)-2-amino-4-hydroxypentanedioate ⇌ L-Glutamate + (2R)-2-hydroxy-4-oxopentanedioate in the cytosol. L-erythro-4-Hydroxyglutamate:2-oxoglutarate aminotransferase (EC 2.6.1.1, 2.6.1.57, 2.6.1.27), encoded by CP001726_1_190 or CP001726_1_2134 or CP001726_1_382.
- Oxaloacetate + Pretyrosine ⇌ L-Aspartate + Prephenate in the cytosol. L-arogenate:2-oxoglutarate aminotransferase (EC 2.6.1.1, 2.6.1.57, 2.6.1.27), encoded by CP001726_1_190 or CP001726_1_2134 or CP001726_1_382. KEGG R01731; MetaNetX MNXR107146.

Genes: CP001726_1_190, CP001726_1_2134, CP001726_1_382, CP001726_1_1847, CP001726_1_3095, CP001726_1_1856